One subsystem of Mada106 (Talon-Jost/SynCom), a genome-scale metabolic model of an organism or community that the file does not name: 9 reactions and 2 genes.

reaction | equation | compartment | EC | gene rule | PMID
quinone reductase | H+ + NADH + Menaquinone 7 → NAD + mql7 | cytosol | 7.1.1.2, 1.6.5.3 | gnl_DSMZ_unitig_0_quiver_consensus_2342887_2341514 or gnl_DSMZ_unitig_0_quiver_consensus_3027582_3025996 | -
NADH:quinone oxidoreductase | H+ + NADH + Chinone → NAD + Quinol | cytosol | 1.6.5.2 | gnl_DSMZ_unitig_0_quiver_consensus_2342887_2341514 | -
quinone reductase | H+ + NADH + 2-Demethylmenaquinone 8 → NAD + 2-Demethylmenaquinol 8 | cytosol | 7.1.1.2, 1.6.5.3 | gnl_DSMZ_unitig_0_quiver_consensus_2342887_2341514 or gnl_DSMZ_unitig_0_quiver_consensus_3027582_3025996 | -
quinone reductase | H+ + NADPH + Ubiquinone-8 → NADP + Ubiquinol-8 | cytosol | 1.6.5.2 | gnl_DSMZ_unitig_0_quiver_consensus_2342887_2341514 | -
quinone reductase | H+ + NADPH + 2-Demethylmenaquinone 8 → NADP + 2-Demethylmenaquinol 8 | cytosol | 1.6.5.2 | gnl_DSMZ_unitig_0_quiver_consensus_2342887_2341514 | -
quinone reductase | H+ + NADPH + Menaquinone6 → NADP + Menaquinol6 | cytosol | 1.6.5.2 | gnl_DSMZ_unitig_0_quiver_consensus_2342887_2341514 | -
quinone reductase | H+ + NADPH + 2-demethylmenaquinone-6 → NADP + 2-[(2E,6E,10E,14E,18E)-3,7,11,15,19,23-hexamethyltetracosa-2,6,10,14,18,22-hexaen-1-yl]naphthalene-1,4-diol | cytosol | 1.6.5.2 | gnl_DSMZ_unitig_0_quiver_consensus_2342887_2341514 | -
quinone reductase | H+ + NADH + 2-demethylmenaquinone-6 → NAD + 2-[(2E,6E,10E,14E,18E)-3,7,11,15,19,23-hexamethyltetracosa-2,6,10,14,18,22-hexaen-1-yl]naphthalene-1,4-diol | cytosol | 1.6.5.2 | gnl_DSMZ_unitig_0_quiver_consensus_2342887_2341514 | -
quinone reductase | H+ + NADH + Menaquinone6 → NAD + Menaquinol6 | cytosol | 1.6.5.2 | gnl_DSMZ_unitig_0_quiver_consensus_2342887_2341514 | -

Subsystem: MQL6-NADH-OXIDO